One subsystem of AGORA 1.03 Cronobacter sakazakii ATCC BAA-894, a genome-scale metabolic model of Cronobacter sakazakii ATCC BAA-894: 178 reactions and 103 genes.

1. Demand for ATP, Cytosolic
   ATP + H2O -> ADP + H+ + phosphate  (cytosol)

2. DNA replication
   -> DNA replication  (cytosol)
   Genes: g.683.peg.2412 and unknown gene and (g.683.peg.3919 or g.683.peg.2050) and unknown gene and g.683.peg.19 and g.683.peg.2584 and g.683.peg.2453 and (g.683.peg.2934 or g.683.peg.1137) and unknown genes and g.683.peg.2926 and g.683.peg.1844 and g.683.peg.2801 and g.683.peg.3618 and unknown genes and g.683.peg.1934 and unknown gene and g.683.peg.4046 and g.683.peg.2687 and unknown gene and g.683.peg.1897 and g.683.peg.1954

3. Protein biosynthesis
   -> Protein biosynthesis  (cytosol)
   Genes: g.683.peg.2442 and g.683.peg.2908 and g.683.peg.310 and g.683.peg.3884 and g.683.peg.208 and g.683.peg.121 and g.683.peg.257 and g.683.peg.443 and unknown gene and g.683.peg.1464 and g.683.peg.3501 and g.683.peg.2911 and g.683.peg.2741 and g.683.peg.1960 and g.683.peg.3210 and g.683.peg.547 and g.683.peg.861 and g.683.peg.3342 and g.683.peg.1095 and g.683.peg.1552 and g.683.peg.1217 and g.683.peg.2008 and g.683.peg.1503 and g.683.peg.630 and g.683.peg.2314 and g.683.peg.722 and g.683.peg.3070 and g.683.peg.867 and g.683.peg.1189 and g.683.peg.2395 and g.683.peg.3178 and g.683.peg.3379 and unknown gene and g.683.peg.1447 and g.683.peg.3828 and g.683.peg.1989 and g.683.peg.537 and (g.683.peg.1183 or g.683.peg.2135) and g.683.peg.2326 and g.683.peg.3463 and (g.683.peg.2858 or g.683.peg.2469) and g.683.peg.1748 and g.683.peg.2882 and g.683.peg.3162 and unknown gene and g.683.peg.353 and g.683.peg.73 and g.683.peg.594 and g.683.peg.3403 and g.683.peg.2464 and g.683.peg.2901 and g.683.peg.4016 and g.683.peg.2308 and g.683.peg.3356 and g.683.peg.2919 and g.683.peg.953 and unknown gene and g.683.peg.1138 and g.683.peg.1092 and g.683.peg.2118 and g.683.peg.955 and g.683.peg.6 and g.683.peg.1597 and g.683.peg.2895 and g.683.peg.3585 and g.683.peg.3990 and g.683.peg.3927 and g.683.peg.3004 and g.683.peg.3445 and g.683.peg.1014 and g.683.peg.984 and g.683.peg.2673 and (g.683.peg.672 or g.683.peg.4062) and unknown gene and g.683.peg.2038 and g.683.peg.744 and (g.683.peg.1654 or g.683.peg.1315)

4. RNA transcription
   -> RNA transcription  (cytosol)
   Genes: g.683.peg.2099 and g.683.peg.2309 and unknown gene and g.683.peg.2302 and unknown gene and g.683.peg.2154 and g.683.peg.3508 and g.683.peg.3369 and g.683.peg.3123 and g.683.peg.2735 and unknown gene and g.683.peg.2827 and g.683.peg.2017

Boundary reactions, cytosol, leaves the system: 5-deoxyribose; 5-Methylthio-D-ribose; 5-Deoxyadenosine; L-homocysteine.

Boundary reactions, cytosol, both ways: 4,5-dihydroxy-2,3-pentanedione; Produced biomass.

Boundary reactions, extracellular space, both ways: (S)-propane-1,2-diol; meso-2,6-Diaminoheptanedioate; 2-Dehydro-3-deoxy-D-gluconate; 2-Hydroxyphenylacetate; L-dopa; 3-methyl-2-oxopentanoate; 4-Aminobenzoate; 4-hydroxybenzoate; 5-hydroxy-L-tryptophan; 5-Methylthioadenosine; acetate; acetaldehyde; N-acetyl-D-glucosamine; N-acetylneuraminate; (R)-Acetoin; Adenosylcobalamin; 2-Oxoglutarate; D-alanine; L-alanine; L-alanyl-L-aspartate; L-alanyl-L-glutamine; L-alanyl-L-glutamate; L-alanylglycine; L-alanyl-L-histidine; L-alanyl-L-leucine; L-alanyl-L-threonine; L-arabinose; Arabinotriose; Arbutin; L-argininium(1+); L-asparagine; arsenite; arsenate; L-aspartate(1-); calcium(2+); Cob(I)alamin; Cob(II)alamin; Cadmium; cellobiose; L-cysteinylglycine; Choline; Chloride; carbon dioxide; Co2+; cytosine; Cu2+; L-cysteine; Deoxycytidine; Diacetyl; dopaminium(1+); 2-deoxy-D-ribose; ethanol; Fe2+; Fe3+; Ferrichrome; Folate; Formate; D-Fructose; Fumarate; D-Galactose; D-Galactonate; galactitol; D-Galacturonate; D-Glucosamine; glycolaldehyde; D-glucose; D-gluconate; D-glucuronate; L-glutamine; L-glutamate(1-); Glycine; Glycyl-L-asparagine; Glycyl-L-aspartate; Glycerol; Glycerol 3-phosphate; Gly-Cys; Glycyl-L-glutamine; Glycyl-L-glutamate; Glycylleucine; Glycyl-L-methionine; Glycylphenylalanine; Glycylproline; Glycyl-L-tyrosine; Reduced glutathione; Guanine; proton; Water; Hydrogen sulfide; Hexadecanoate (n-C16:0); Hg2+; L-histidine; histamium; Hypoxanthine; L-isoleucine; potassium; Kestose (2 fru, 1 glc inulin-type fructo-oligosaccharide); Kestopentaose (4 fru, 1 glc inulin-type fructo-oligosaccharide); Kestotetraose (3 fru, 1 glc inulin-type fructo-oligosaccharide); (R)-lactate; (S)-lactate; Lactose; L-leucine; L-lysinium(1+); L-Lyxose; (S)-malate(2-); Maltose; Maltohexaose; maltotriose; D-Mannose; Melibiose; D-Methionine; L-methionine; L-methionyl-L-alanine; L-methionine-R-sulfoxide; L-Methionine Sulfoxide; magnesium; Mn2+; D-Mannitol; Sodium; Nicotinate; Ammonium; nickel; NMN; Nitrate; O2; octadecanoate (n-C18:0); Ornithine; Lead; L-phenylalanine; hydrogenphosphate; (R)-Pantothenate; propionate; Diphosphate; Phenylpropanoate; L-proline; Putrescine; Pyridoxamine; Pyridoxal; Pyridoxine; pyruvate; Raffinose; D-ribose; L-Rhamnose; Salicin; D-glucitol; D-serine; L-serine; sulfate; Spermidine; serotonin(1+).

Boundary reactions, extracellular space, both ways: Succinate; Sucrose; Taurine; Thiamin; L-threonine; Trehalose; L-tryptophan; tryptaminium; thiosulfate(2-); tetradecanoate (n-C14:0); tyraminium; L-tyrosine; uracil; Urea; L-valine; Xanthine; aldehydo-D-xylose; Zinc.

Genes: g.683.peg.2412, g.683.peg.3919, g.683.peg.2050, g.683.peg.19, g.683.peg.2584, g.683.peg.2453, g.683.peg.2934, g.683.peg.1137, g.683.peg.2926, g.683.peg.1844, g.683.peg.2801, g.683.peg.3618, g.683.peg.1934, g.683.peg.4046, g.683.peg.2687, g.683.peg.1897, g.683.peg.1954, g.683.peg.2442, g.683.peg.2908, g.683.peg.310, g.683.peg.3884, g.683.peg.208, g.683.peg.121, g.683.peg.257, g.683.peg.443, g.683.peg.1464, g.683.peg.3501, g.683.peg.2911, g.683.peg.2741, g.683.peg.1960, g.683.peg.3210, g.683.peg.547, g.683.peg.861, g.683.peg.3342, g.683.peg.1095, g.683.peg.1552, g.683.peg.1217, g.683.peg.2008, g.683.peg.1503, g.683.peg.630, g.683.peg.2314, g.683.peg.722, g.683.peg.3070, g.683.peg.867, g.683.peg.1189, g.683.peg.2395, g.683.peg.3178, g.683.peg.3379, g.683.peg.1447, g.683.peg.3828, g.683.peg.1989, g.683.peg.537, g.683.peg.1183, g.683.peg.2135, g.683.peg.2326, g.683.peg.3463, g.683.peg.2858, g.683.peg.2469, g.683.peg.1748, g.683.peg.2882, g.683.peg.3162, g.683.peg.353, g.683.peg.73, g.683.peg.594, g.683.peg.3403, g.683.peg.2464, g.683.peg.2901, g.683.peg.4016, g.683.peg.2308, g.683.peg.3356, g.683.peg.2919, g.683.peg.953, g.683.peg.1138, g.683.peg.1092, g.683.peg.2118, g.683.peg.955, g.683.peg.6, g.683.peg.1597, g.683.peg.2895, g.683.peg.3585, g.683.peg.3990, g.683.peg.3927, g.683.peg.3004, g.683.peg.3445, g.683.peg.1014, g.683.peg.984, g.683.peg.2673, g.683.peg.672, g.683.peg.4062, g.683.peg.2038, g.683.peg.744, g.683.peg.1654, g.683.peg.1315, g.683.peg.2099, g.683.peg.2309, g.683.peg.2302, g.683.peg.2154, g.683.peg.3508, g.683.peg.3369, g.683.peg.3123, g.683.peg.2735, g.683.peg.2827, g.683.peg.2017

Subsystem: Exchange/demand reaction